# Benzoate degradation - Pseudoalteromonas sp. KAN5
KEGG pathway pska00362
Organism: Pseudoalteromonas sp. KAN5 (Prokaryotes > Bacteria > other Gammaproteobacteria > Pseudoalteromonas)
The steps and any description are KEGG's general ones. This genome's genes are matched to them by orthology.
Only part of this genome's gene assignments is listed here.
Class: Metabolism > Xenobiotics biodegradation and metabolism

Reactions:
  Cyclohexane-1-carboxylate => trans-4-Hydroxycyclohexanecarboxylate. Cyclohexane-1-carboxylate + 2 Reduced ferredoxin + Oxygen + 2 H+ <=> trans-4-Hydroxycyclohexanecarboxylate + 2 Oxidized ferredoxin + H2O (R13327, EC 1.14.15.40). Catalysed by 3-phenylpropionate/trans-cinnamate dioxygenase ferredoxin reductase component: KAN5_14650; ferredoxin, 2Fe-2S: fdx_1 (KAN5_14660), fdx_2 (KAN5_24310).
  3-Oxoadipyl-CoA => Succinyl-CoA + Acetyl-CoA. Succinyl-CoA + Acetyl-CoA <=> CoA + 3-Oxoadipyl-CoA (R00829, EC 2.3.1.16). Catalysed by acetyl-CoA acyltransferase: fadI (KAN5_17390), fadA (KAN5_28010).
  3-Hydroxypimeloyl-CoA => 3-Oxopimeloyl-CoA. 3-Hydroxypimeloyl-CoA + NAD+ <=> 3-Oxopimeloyl-CoA + NADH + H+ (R05305, EC 1.1.1.35). Catalysed by 3-hydroxyacyl-CoA dehydrogenase / enoyl-CoA hydratase / 3-hydroxybutyryl-CoA epimerase: fadJ (KAN5_17380); 3-hydroxyacyl-CoA dehydrogenase / enoyl-CoA hydratase / 3-hydroxybutyryl-CoA epimerase / enoyl-CoA isomerase: fadB (KAN5_28000).
  3-Oxopimeloyl-CoA => Glutaryl-CoA. 3-Oxopimeloyl-CoA + CoA <=> Glutaryl-CoA + Acetyl-CoA (R05586, EC 2.3.1.16). Catalysed by acetyl-CoA acyltransferase: fadI, fadA.
  Crotonoyl-CoA => (S)-3-Hydroxybutanoyl-CoA. (S)-3-Hydroxybutanoyl-CoA <=> Crotonoyl-CoA + H2O (R03026, EC 4.2.1.17). Catalysed by 3-hydroxyacyl-CoA dehydrogenase / enoyl-CoA hydratase / 3-hydroxybutyryl-CoA epimerase: fadJ; 3-hydroxyacyl-CoA dehydrogenase / enoyl-CoA hydratase / 3-hydroxybutyryl-CoA epimerase / enoyl-CoA isomerase: fadB.
  Acetoacetyl-CoA => Acetyl-CoA. 2 Acetyl-CoA <=> CoA + Acetoacetyl-CoA (R00238, EC 2.3.1.16, 2.3.1.9). Catalysed by acetyl-CoA C-acetyltransferase: ivdA (KAN5_12070); acetyl-CoA acyltransferase: fadI, fadA.
  Glutaconyl-1-CoA => Crotonoyl-CoA. Glutaconyl-1-CoA <=> Crotonoyl-CoA + CO2 (R03028, EC 1.3.8.6, 7.2.4.5). Catalysed by carboxybiotin decarboxylase: oadB (KAN5_19910).
